Methane metabolism in Escherichia coli EC1735
Subsystem of AGORA2 Escherichia coli EC1735, a genome-scale metabolic model of Escherichia coli EC1735, version 2.01. It holds 5 reactions and 6 genes.

1. 6-phospho-3-hexuloisomerase (6P3HXI), EC 5.3.1.27
   D-arabino-6-Phospho-hex-3-ulose ⇌ D-Fructose 6-phosphate  (cytosol)
   Genes: BE10_RS04550 or WP_001149589.1
   MetaNetX MNXR85335

2. alpha,beta-Dihydroxyethyl-TPP:formaldehyde glycolaldehydetransferase (FALDGAT)
   alpha,beta-Dihydroxyethyl-ThDP + formaldehyde ⇌ glycerone + H+ + Thiamine diphosphate  (cytosol)
   Genes: WP_000006821.1

3. D-Xylulose-5-phosphate:formaldehyde glycolaldehydetransferase (X5PGAT)
   formaldehyde + D-xylulose 5-phosphate(2-) ⇌ glycerone + Glyceraldehyde 3-phosphate  (cytosol)
   Genes: WP_000006821.1

4. formaldehyde dehydrogenase (FALDH2), EC 1.1.1, 1.1.1.284
   hydroxymethylglutathione + NAD+ ⇌ S-formylglutathionate(1-) + H+ + NADH  (cytosol)
   Genes: WP_000842102.1 or BE10_RS22545
   MetaNetX MNXR2062

5. S-(hydroxymethyl)glutathione:NADP+ oxidoreductase (SHMGTyOX), EC 1.1.1.284
   S-(hydroxymethyl)glutathione(1-) + NADP+ ⇌ S-formylglutathionate(1-) + H+ + NADPH  (cytosol)
   Genes: WP_000646142.1 or (BE10_RS22545 or WP_000842102.1)
   MetaNetX MNXR8605

Genes: BE10_RS04550, WP_001149589.1, WP_000006821.1, WP_000842102.1, BE10_RS22545, WP_000646142.1